One subsystem of SRR9205864.asm1 (Gibbons-Lab/2021_microbiome_course_data), a genome-scale metabolic model of an organism or community that the file does not name: 4 reactions and 7 genes.
The model file names no subsystems; reactions are grouped by the subsystem or pathway that their identifiers have in BiGG, VMH, KEGG or MetaCyc, so a group may be only a fragment of its pathway.

1. Fatty acid biosynthesis (n-C14:1)
   Dodecanoyl-ACP (n-C12:0ACP) + 2 H+ + Malonyl-[acyl-carrier protein] + NADPH → Acyl carrier protein + CO2 + H2O + NADP+ + Cis-tetradec-7-enoyl-[acyl-carrier protein] (n-C14:1)  (cytosol)
   Genes: (k141_1373_71 and k141_2757_413 and k141_3467_184 and k141_3691_282) or (k141_2757_413 and k141_3074_11 and k141_3467_184 and k141_3691_282)
   MetaNetX MNXR99417

2. B-ketoacyl synthetase (octadecanoate), EC 2.3.1.41
   Acetyl-CoA + 23 H+ + 8 Malonyl CoA + 16 NADPH → 8 CO2 + 9 CoA + 7 H2O + 16 NADP+ + Octadecanoate (n-C18:0)  (cytosol)
   Genes: (k141_3074_11 and k141_3074_55 and k141_3467_184 and k141_3691_282) or (k141_3074_11 and k141_3074_55 and k141_3467_184 and k141_3467_482 and k141_3691_282)
   MetaNetX MNXR100911

3. B-ketoacyl synthetase (n-C18:1)
   Acetyl-CoA + 22 H+ + 8 Malonyl CoA + 15 NADPH → 8 CO2 + 9 CoA + 7 H2O + 15 NADP+ + Octadecenoate (n-C18:1)  (cytosol)
   Genes: (k141_3074_11 and k141_3074_55 and k141_3467_184 and k141_3691_282) or (k141_3074_11 and k141_3074_55 and k141_3467_184 and k141_3467_482 and k141_3691_282)
   MetaNetX MNXR100915

4. B-ketoacyl synthetase (n-C16:1)
   Acetyl-CoA + 19 H+ + 7 Malonyl CoA + 13 NADPH → 7 CO2 + 8 CoA + 6 H2O + Hexadecenoate (n-C16:1) + 13 NADP+  (cytosol)
   Genes: (k141_3074_11 and k141_3074_55 and k141_3467_184 and k141_3691_282) or (k141_3074_11 and k141_3074_55 and k141_3467_184 and k141_3467_482 and k141_3691_282)
   MetaNetX MNXR100923

Subsystem: Fatty acid synthesis